Pathway: Metabolic pathways - Nematolebias whitei (Rio pearlfish) (part 6 of 14)
KEGG pathway nwh01100
Organism: Nematolebias whitei (Rio pearlfish) (Eukaryotes > Animals > Fishes > other Teleostei)
Projected from a reference pathway through KEGG orthologs, so not all of it need apply to this organism.

GDP-L-Fuc biosynthesis, GDP-Man => GDP-L-Fuc (module M01016, complete in this genome):
2. GDP-4-dehydro-6-deoxy-D-mannose <=> GDP-L-fucose. GDP-L-fucose + NADP+ <=> GDP-4-dehydro-6-deoxy-D-mannose + NADPH + H+ (R05692, EC 1.1.1.271). Catalysed by GDP-L-fucose synthase: 119407647.

Bile acid biosynthesis, cholesterol => cholate/chenodeoxycholate (module M00104, partly present):
1. Cholesterol <=> 7alpha-Hydroxycholesterol. Cholesterol + Oxygen + [Reduced NADPH---hemoprotein reductase] <=> 7alpha-Hydroxycholesterol + [Oxidized NADPH---hemoprotein reductase] + H2O (R01463, EC 1.14.14.23). Catalysed by cholesterol 7alpha-monooxygenase: cyp7a1 (119414357).
2. 7alpha-Hydroxycholesterol <=> 7alpha-Hydroxycholest-4-en-3-one. 7alpha-Hydroxycholesterol + NAD+ <=> 7alpha-Hydroxycholest-4-en-3-one + NADH + H+ (R04263, EC 1.1.1.181). Catalysed by cholest-5-ene-3beta,7alpha-diol 3beta-dehydrogenase: hsd3b7 (119421346).
3. 7alpha-Hydroxycholest-4-en-3-one <=> 4-Cholesten-7alpha,12alpha-diol-3-one. 7alpha-Hydroxycholest-4-en-3-one + [Reduced NADPH---hemoprotein reductase] + Oxygen <=> 4-Cholesten-7alpha,12alpha-diol-3-one + [Oxidized NADPH---hemoprotein reductase] + H2O (R04826, EC 1.14.14.139). Catalysed by sterol 12-alpha-hydroxylase: 119414670.
4. 4-Cholesten-7alpha,12alpha-diol-3-one <=> 7alpha,12alpha-Dihydroxy-5beta-cholestan-3-one. 7alpha,12alpha-Dihydroxy-5beta-cholestan-3-one + NADP+ <=> 4-Cholesten-7alpha,12alpha-diol-3-one + NADPH + H+ (R04823, EC 1.3.1.3). Catalysed by 3-oxo-5-beta-steroid 4-dehydrogenase: 119415859, 119428234.
5. 7alpha,12alpha-Dihydroxy-5beta-cholestan-3-one <=> 3alpha,7alpha,12alpha-Trihydroxy-5beta-cholestane. Reaction R04824 or R04825. No gene is listed for this step.
6. 3alpha,7alpha,12alpha-Trihydroxy-5beta-cholestane <=> 3alpha,7alpha,12alpha,26-Tetrahydroxy-5beta-cholestane. 3alpha,7alpha,12alpha-Trihydroxy-5beta-cholestane + Oxygen + 2 H+ + 2 Reduced adrenal ferredoxin <=> 3alpha,7alpha,12alpha,26-Tetrahydroxy-5beta-cholestane + H2O + 2 Oxidized adrenal ferredoxin (R04807, EC 1.14.15.15). Catalysed by cholestanetriol 26-monooxygenase: 119419001, si:dkey-91i10.3 (119419472), si:ch211-113j14.1 (119429051).
7. 3alpha,7alpha,12alpha,26-Tetrahydroxy-5beta-cholestane <=> 3alpha,7alpha,12alpha-Trihydroxy-5beta-cholestan-26-al (R08759, EC 1.14.15.15). Catalysed by cholestanetriol 26-monooxygenase: 119419001, si:dkey-91i10.3, si:ch211-113j14.1.
8. 3alpha,7alpha,12alpha-Trihydroxy-5beta-cholestan-26-al <=> 3alpha,7alpha,12alpha-Trihydroxy-5beta-cholestanoate. 3alpha,7alpha,12alpha-Trihydroxy-5beta-cholestan-26-al + Oxygen + 2 H+ + 2 Reduced adrenal ferredoxin <=> 3alpha,7alpha,12alpha-Trihydroxy-5beta-cholestanoate + H2O + 2 Oxidized adrenal ferredoxin (R08761, EC 1.14.15.15). Catalysed by cholestanetriol 26-monooxygenase: 119419001, si:dkey-91i10.3, si:ch211-113j14.1.
9. 3alpha,7alpha,12alpha-Trihydroxy-5beta-cholestanoate <=> (25R)-3alpha,7alpha,12alpha-Trihydroxy-5beta-cholestan-26-oyl-CoA. Reaction R08733. No gene is listed for this step.
10. (25R)-3alpha,7alpha,12alpha-Trihydroxy-5beta-cholestan-26-oyl-CoA <=> (25S)-3alpha,7alpha,12alpha-Trihydroxy-5beta-cholestan-26-oyl-CoA (R08734, EC 5.1.99.4). Catalysed by alpha-methylacyl-CoA racemase: amacr (119424330).
11. (25S)-3alpha,7alpha,12alpha-Trihydroxy-5beta-cholestan-26-oyl-CoA <=> (24E)-3alpha,7alpha,12alpha-Trihydroxy-5beta-cholest-24-enoyl-CoA. Reaction R08735. No gene is listed for this step.
12. (24E)-3alpha,7alpha,12alpha-Trihydroxy-5beta-cholest-24-enoyl-CoA <=> (24R,25R)-3alpha,7alpha,12alpha,24-Tetrahydroxy-5beta-cholestanoyl-CoA. (24R,25R)-3alpha,7alpha,12alpha,24-Tetrahydroxy-5beta-cholestanoyl-CoA <=> (24E)-3alpha,7alpha,12alpha-Trihydroxy-5beta-cholest-24-enoyl-CoA + H2O (R04813, EC 4.2.1.107). Catalysed by (3R)-3-hydroxyacyl-CoA dehydrogenase / 3a,7a,12a-trihydroxy-5b-cholest-24-enoyl-CoA hydratase / enoyl-CoA hydratase 2: hsd17b4.
13. (24R,25R)-3alpha,7alpha,12alpha,24-Tetrahydroxy-5beta-cholestanoyl-CoA <=> 3alpha,7alpha,12alpha-Trihydroxy-5beta-24-oxocholestanoyl-CoA. (24R,25R)-3alpha,7alpha,12alpha,24-Tetrahydroxy-5beta-cholestanoyl-CoA + NAD+ <=> 3alpha,7alpha,12alpha-Trihydroxy-5beta-24-oxocholestanoyl-CoA + NADH + H+ (R04812, EC 1.1.1.-). Catalysed by (3R)-3-hydroxyacyl-CoA dehydrogenase / 3a,7a,12a-trihydroxy-5b-cholest-24-enoyl-CoA hydratase / enoyl-CoA hydratase 2: hsd17b4.
14. 3alpha,7alpha,12alpha-Trihydroxy-5beta-24-oxocholestanoyl-CoA <=> Choloyl-CoA. Propanoyl-CoA + Choloyl-CoA <=> CoA + 3alpha,7alpha,12alpha-Trihydroxy-5beta-24-oxocholestanoyl-CoA (R03719, EC 2.3.1.176). Catalysed by sterol carrier protein 2: scp2a.
15. Choloyl-CoA <=> Cholic acid. Choloyl-CoA + H2O <=> Cholic acid + CoA (R07296, EC 3.1.2.27). Catalysed by bile acid-CoA:amino acid N-acyltransferase: 119411976.
16. From the product of step 2: 7alpha-Hydroxycholest-4-en-3-one <=> 7alpha-Hydroxy-5beta-cholestan-3-one. 7alpha-Hydroxy-5beta-cholestan-3-one + NADP+ <=> 7alpha-Hydroxycholest-4-en-3-one + NADPH + H+ (R04817, EC 1.3.1.3). Catalysed by 3-oxo-5-beta-steroid 4-dehydrogenase: 119415859, 119428234.
17. 7alpha-Hydroxy-5beta-cholestan-3-one <=> 3alpha,7alpha-Dihydroxy-5beta-cholestane. Reaction R04818 or R04819. No gene is listed for this step.
18. 3alpha,7alpha-Dihydroxy-5beta-cholestane <=> 3alpha,7alpha,26-Trihydroxy-5beta-cholestane. 3alpha,7alpha-Dihydroxy-5beta-cholestane + Oxygen + 2 H+ + 2 Reduced adrenal ferredoxin <=> 3alpha,7alpha,26-Trihydroxy-5beta-cholestane + H2O + 2 Oxidized adrenal ferredoxin (R04806, EC 1.14.15.15). Catalysed by cholestanetriol 26-monooxygenase: 119419001, si:dkey-91i10.3, si:ch211-113j14.1.
19. 3alpha,7alpha,26-Trihydroxy-5beta-cholestane <=> 3alpha,7alpha-Dihydroxy-5beta-cholestan-26-al (R08758, EC 1.14.15.15). Catalysed by cholestanetriol 26-monooxygenase: 119419001, si:dkey-91i10.3, si:ch211-113j14.1.
20. 3alpha,7alpha-Dihydroxy-5beta-cholestan-26-al <=> 3alpha,7alpha-Dihydroxy-5beta-cholestanate. 3alpha,7alpha-Dihydroxy-5beta-cholestan-26-al + Oxygen + 2 H+ + 2 Reduced adrenal ferredoxin <=> 3alpha,7alpha-Dihydroxy-5beta-cholestanate + H2O + 2 Oxidized adrenal ferredoxin (R08760, EC 1.14.15.15). Catalysed by cholestanetriol 26-monooxygenase: 119419001, si:dkey-91i10.3, si:ch211-113j14.1.
21. 3alpha,7alpha-Dihydroxy-5beta-cholestanate <=> (25R)-3alpha,7alpha-Dihydroxy-5beta-cholestanoyl-CoA. Reaction R08738. No gene is listed for this step.
22. (25R)-3alpha,7alpha-Dihydroxy-5beta-cholestanoyl-CoA <=> (25S)-3alpha,7alpha-Dihydroxy-5beta-cholestanoyl-CoA (R08739, EC 5.1.99.4). Catalysed by alpha-methylacyl-CoA racemase: amacr.
23. (25S)-3alpha,7alpha-Dihydroxy-5beta-cholestanoyl-CoA <=> (24E)-3alpha,7alpha-Dihydroxy-5beta-cholest-24-enoyl-CoA. Reaction R08740. No gene is listed for this step.
24. (24E)-3alpha,7alpha-Dihydroxy-5beta-cholest-24-enoyl-CoA <=> (24R,25R)-3alpha,7alpha,24-Trihydroxy-5beta-cholestanoyl-CoA. (24E)-3alpha,7alpha-Dihydroxy-5beta-cholest-24-enoyl-CoA + H2O <=> (24R,25R)-3alpha,7alpha,24-Trihydroxy-5beta-cholestanoyl-CoA (R04809, EC 4.2.1.107). Catalysed by (3R)-3-hydroxyacyl-CoA dehydrogenase / 3a,7a,12a-trihydroxy-5b-cholest-24-enoyl-CoA hydratase / enoyl-CoA hydratase 2: hsd17b4.
25. (24R,25R)-3alpha,7alpha,24-Trihydroxy-5beta-cholestanoyl-CoA <=> 3alpha,7alpha-Dihydroxy-5beta-24-oxocholestanoyl-CoA. (24R,25R)-3alpha,7alpha,24-Trihydroxy-5beta-cholestanoyl-CoA + NAD+ <=> 3alpha,7alpha-Dihydroxy-5beta-24-oxocholestanoyl-CoA + NADH + H+ (R04810, EC 1.1.1.-). Catalysed by (3R)-3-hydroxyacyl-CoA dehydrogenase / 3a,7a,12a-trihydroxy-5b-cholest-24-enoyl-CoA hydratase / enoyl-CoA hydratase 2: hsd17b4.
26. 3alpha,7alpha-Dihydroxy-5beta-24-oxocholestanoyl-CoA <=> Chenodeoxycholoyl-CoA. Propanoyl-CoA + Chenodeoxycholoyl-CoA <=> CoA + 3alpha,7alpha-Dihydroxy-5beta-24-oxocholestanoyl-CoA (R04811, EC 2.3.1.176). Catalysed by sterol carrier protein 2: scp2a.
27. Chenodeoxycholoyl-CoA <=> Chenodeoxycholate. Chenodeoxycholate + CoA <=> Chenodeoxycholoyl-CoA + H2O (R03974, EC 3.1.2.27). Catalysed by bile acid-CoA:amino acid N-acyltransferase: 119411976.

Pentose phosphate pathway (Pentose phosphate cycle) (module M00004, partly present):
1. beta-D-Glucose 6-phosphate <=> D-Glucono-1,5-lactone 6-phosphate. Reaction R02736 (g6pd, 119416923, h6pd), as in step 1 of module M00006. Alternatively: Reaction R10907 (g6pd, 119416923), as in step 1 of module M00006.
2. D-Glucono-1,5-lactone 6-phosphate <=> 6-Phospho-D-gluconate. Reaction R02035 (pgls, h6pd), as in step 2 of module M00006.
3. 6-Phospho-D-gluconate <=> D-Ribulose 5-phosphate. Reaction R01528 (pgd), as in step 3 of module M00006. Alternatively: Reaction R10221 (pgd), as in step 3 of module M00006.
4. D-Ribulose 5-phosphate <=> D-Xylulose 5-phosphate (R01529, EC 5.1.3.1). Catalysed by ribulose-phosphate 3-epimerase: rpe (119419179).
5. From the product of step 3: D-Ribulose 5-phosphate <=> D-Ribose 5-phosphate. Reaction R01056. No gene is listed for this step.
6. D-Ribose 5-phosphate + D-Xylulose 5-phosphate <=> Sedoheptulose 7-phosphate + D-Glyceraldehyde 3-phosphate. Sedoheptulose 7-phosphate + D-Glyceraldehyde 3-phosphate <=> D-Ribose 5-phosphate + D-Xylulose 5-phosphate (R01641, EC 2.2.1.1). Catalysed by transketolase: tkta (119411901), 119417105, tktb (119417595).
7. Sedoheptulose 7-phosphate + D-Glyceraldehyde 3-phosphate <=> D-Erythrose 4-phosphate + D-Fructose 6-phosphate (R08575, EC 2.2.1.2). Catalysed by transaldolase: taldo1 (119424281).
8. D-Erythrose 4-phosphate + D-Xylulose 5-phosphate <=> D-Fructose 6-phosphate + D-Glyceraldehyde 3-phosphate. D-Fructose 6-phosphate + D-Glyceraldehyde 3-phosphate <=> D-Erythrose 4-phosphate + D-Xylulose 5-phosphate (R01067, EC 2.2.1.1). Catalysed by transketolase: tkta, 119417105, tktb.
9. D-Fructose 6-phosphate <=> alpha-D-Glucose 6-phosphate. Reaction R13199 (119416119, gpib), as in step 2 of module M00001.
10. alpha-D-Glucose 6-phosphate <=> beta-D-Glucose 6-phosphate (R02739, EC 5.3.1.9). Catalysed by glucose-6-phosphate isomerase: 119416119, gpib.

Photorespiration (module M00532, partly present):
1. D-Ribulose 1,5-bisphosphate <=> 2-Phosphoglycolate + 3-Phospho-D-glycerate. Reaction R03140. No gene is listed for this step.
2. 2-Phosphoglycolate <=> Glycolate. 2-Phosphoglycolate + H2O <=> Glycolate + Orthophosphate (R01334, EC 3.1.3.18). Catalysed by phosphoglycolate phosphatase: pgp (119423354).
3. Glycolate + Oxygen <=> Glyoxylate + Hydrogen peroxide (R00475, EC 1.1.3.15). Catalysed by (S)-2-hydroxy-acid oxidase: hao2 (119419428), hao1 (119421430).
4. Hydrogen peroxide => Oxygen. 2 Hydrogen peroxide <=> Oxygen + 2 H2O (R00009, EC 1.11.1.6). Catalysed by catalase: cat (119416075).
5. From the product of step 3: Glyoxylate + L-Glutamate <=> 2-Oxoglutarate + Glycine. Glycine + 2-Oxoglutarate <=> Glyoxylate + L-Glutamate (R00372, EC 2.6.1.44). Catalysed by alanine-glyoxylate transaminase / (R)-3-amino-2-methylpropionate-pyruvate transaminase: agxt2 (119425054); alanine-glyoxylate transaminase / serine-glyoxylate transaminase / serine-pyruvate transaminase: agxta (119408168), agxtb (119415090).
- Alternative to step 5: Glyoxylate <=> Glycine. L-Alanine + Glyoxylate <=> Pyruvate + Glycine (R00369, EC 2.6.1.44). Catalysed by alanine-glyoxylate transaminase / (R)-3-amino-2-methylpropionate-pyruvate transaminase: agxt2; alanine-glyoxylate transaminase / serine-glyoxylate transaminase / serine-pyruvate transaminase: agxta, agxtb.
6. Glycine <=> L-Serine. Reaction R00945 (shmt2, 119421092, 119422114), as in step 1 of module M00141.
7. L-Serine + Glyoxylate <=> Hydroxypyruvate + Glycine (R00588, EC 2.6.1.45). Catalysed by alanine-glyoxylate transaminase / serine-glyoxylate transaminase / serine-pyruvate transaminase: agxta, agxtb.
8. Hydroxypyruvate <=> D-Glycerate. D-Glycerate + NAD+ <=> Hydroxypyruvate + NADH + H+ (R01388, EC 1.1.1.81). Catalysed by glyoxylate/hydroxypyruvate reductase: grhprb (119408157), grhpra (119408998). Alternatively: D-Glycerate + NADP+ <=> Hydroxypyruvate + NADPH + H+ (R01392, EC 1.1.1.79, 1.1.1.81). Catalysed by glyoxylate/hydroxypyruvate reductase: grhprb, grhpra.
9. D-Glycerate <=> 3-Phospho-D-glycerate. Reaction R01514. No gene is listed for this step.
10. From the product of step 7: Glycine <=> Ammonia. Reaction R01221 (gldc, dldh, amt, 119415691, gcshb), as in step 4 of module M00621.

Tetrahydrofolate biosynthesis, GTP => THF (module M00126, partly present):
1. GTP <=> Formamidopyrimidine nucleoside triphosphate. Reaction R00428 (gch2, gch1), as in step 1 of module M00842.
2. Formamidopyrimidine nucleoside triphosphate <=> 2,5-Diaminopyrimidine nucleoside triphosphate. Reaction R05046 (gch2, gch1), as in step 2 of module M00842.
3. 2,5-Diaminopyrimidine nucleoside triphosphate <=> 2,5-Diamino-6-(5'-triphosphoryl-3',4'-trihydroxy-2'-oxopentyl)-amino-4-oxopyrimidine. Reaction R05048 (gch2, gch1), as in step 3 of module M00842.
4. 2,5-Diamino-6-(5'-triphosphoryl-3',4'-trihydroxy-2'-oxopentyl)-amino-4-oxopyrimidine <=> 7,8-Dihydroneopterin 3'-triphosphate. Reaction R04639 (gch2, gch1), as in step 4 of module M00842.
5. 7,8-Dihydroneopterin 3'-triphosphate <=> Dihydroneopterin phosphate. Reaction R04638. No gene is listed for this step.
6. Dihydroneopterin phosphate <=> 7,8-Dihydroneopterin. Reaction R04621. No gene is listed for this step.
- Alternative to steps 5-6: 7,8-Dihydroneopterin 3'-triphosphate <=> 7,8-Dihydroneopterin. 7,8-Dihydroneopterin 3'-triphosphate + 3 H2O <=> 7,8-Dihydroneopterin + 3 Orthophosphate (R04620, EC 3.1.3.1). Catalysed by alkaline phosphatase: alpi.2 (119407750), alpi.1 (119407751), alp3 (119411080), alpl (119411669).
7. 7,8-Dihydroneopterin <=> 6-(Hydroxymethyl)-7,8-dihydropterin. Reaction R03504. No gene is listed for this step.
8. 6-(Hydroxymethyl)-7,8-dihydropterin <=> 6-Hydroxymethyl-7,8-dihydropterin diphosphate. Reaction R03503. No gene is listed for this step.
9. From the product of step 7: 6-(Hydroxymethyl)-7,8-dihydropterin <=> Dihydropteroate. Reaction R03066. No gene is listed for this step.
10. From the product of step 8: 6-Hydroxymethyl-7,8-dihydropterin diphosphate <=> Dihydropteroate. Reaction R03067. No gene is listed for this step.
11. Dihydropteroate <=> Dihydrofolate. ATP + Dihydropteroate + L-Glutamate <=> ADP + Orthophosphate + Dihydrofolate (R02237, EC 6.3.2.17). Catalysed by folylpolyglutamate synthase: fpgs (119424925).
12. Dihydrofolate <=> Tetrahydrofolate. Tetrahydrofolate + NAD+ <=> Dihydrofolate + NADH + H+ (R00936, EC 1.5.1.3). Catalysed by dihydrofolate reductase: dhfr (119413576), zgc:153031 (119416230). Alternatively: Tetrahydrofolate + NADP+ <=> Dihydrofolate + NADPH + H+ (R00939, EC 1.5.1.3). Catalysed by dihydrofolate reductase: dhfr, zgc:153031.

Malonate semialdehyde pathway, propanoyl-CoA => acetyl-CoA (module M00013, partly present):
1. Propanoyl-CoA <=> Propenoyl-CoA. Electron-transferring flavoprotein + Propanoyl-CoA <=> Reduced electron-transferring flavoprotein + Propenoyl-CoA (R04432, EC 1.3.8.1). Catalysed by butyryl-CoA dehydrogenase: acads. Alternatively: Propanoyl-CoA + Oxygen <=> Propenoyl-CoA + Hydrogen peroxide (R12356, EC 1.3.3.6). Catalysed by acyl-CoA oxidase: acox3, acox1.
2. Propenoyl-CoA <=> 3-Hydroxypropionyl-CoA. 3-Hydroxypropionyl-CoA <=> Propenoyl-CoA + H2O (R03045, EC 4.2.1.17). Catalysed by enoyl-CoA hydratase: echs1; enoyl-CoA hydratase / 3-hydroxyacyl-CoA dehydrogenase / 3,2-trans-enoyl-CoA isomerase: ehhadh; enoyl-CoA hydratase / long-chain 3-hydroxyacyl-CoA dehydrogenase: hadhab.
3. 3-Hydroxypropionyl-CoA <=> 3-Hydroxypropanoate. 3-Hydroxypropanoate + CoA <=> 3-Hydroxypropionyl-CoA + H2O (R03158, EC 3.1.2.4). Catalysed by 3-hydroxyisobutyryl-CoA hydrolase: hibch (119418990).
4. 3-Hydroxypropanoate <=> 3-Oxopropanoate. Reaction R01608. No gene is listed for this step.
5. 3-Oxopropanoate <=> Acetyl-CoA. 3-Oxopropanoate + CoA + NAD+ <=> Acetyl-CoA + CO2 + NADH + H+ (R00705, EC 1.2.1.18, 1.2.1.27). Catalysed by malonate-semialdehyde dehydrogenase (acetylating) / methylmalonate-semialdehyde dehydrogenase: 119418090, aldh6a1 (119427721). Alternatively: 3-Oxopropanoate + CoA + NADP+ <=> Acetyl-CoA + CO2 + NADPH + H+ (R00706, EC 1.2.1.18). Catalysed by malonate-semialdehyde dehydrogenase (acetylating) / methylmalonate-semialdehyde dehydrogenase: 119418090, aldh6a1.

Heparan sulfate degradation (module M00078, partly present):
1. Heparan sulfate <=> (GlcA)2 (GlcN)1 (GlcNAc)1 (LIdoA)1 (S)4. Heparan sulfate + H2O <=> Heparan sulfate + G13034 (R07811, EC 3.2.1.166, 3.2.1.-). Catalysed by heparanase: hpse (119425089); heparanase 2: hpse2 (119418323).
2. (GlcA)2 (GlcN)1 (GlcNAc)1 (LIdoA)1 (S)4 <=> (GlcA)2 (GlcN)1 (GlcNAc)1 (LIdoA)1 (S)3. Reaction R07812. No gene is listed for this step.
3. (GlcA)2 (GlcN)1 (GlcNAc)1 (LIdoA)1 (S)3 <=> (GlcA)2 (GlcN)1 (GlcNAc)1 (S)3. Reaction R07813. No gene is listed for this step.
4. (GlcA)2 (GlcN)1 (GlcNAc)1 (S)3 <=> (GlcA)2 (GlcN)1 (GlcNAc)1 (S)2. G13036 + H2O <=> G13037 + Sulfate (R07814, EC 3.10.1.1). Catalysed by N-sulfoglucosamine sulfohydrolase: sgsh (119422818).
5. (GlcA)2 (GlcN)1 (GlcNAc)1 (S)2 <=> (GlcA)2 (GlcNAc)2 (S)2. Acetyl-CoA + G13037 <=> CoA + G13038 (R07815, EC 2.3.1.78). Catalysed by heparan-alpha-glucosaminide N-acetyltransferase: si:dkey-192p21.6 (119421944), hgsnat (119430802).
6. (GlcA)2 (GlcNAc)2 (S)2 <=> (GlcA)2 (GlcNAc)1 (S)2. G13038 + H2O <=> G13039 + N-Acetyl-D-glucosamine (R07816, EC 3.2.1.50). Catalysed by alpha-N-acetylglucosaminidase: naglu (119423361).
7. (GlcA)2 (GlcNAc)1 (S)2 <=> (GlcA)2 (GlcNAc)1 (S)1. Reaction R07817. No gene is listed for this step.
8. (GlcA)2 (GlcNAc)1 (S)1 <=> (GlcA)1 (GlcNAc)1 (S)1. G13040 + H2O <=> G09660 + D-Glucuronate (R07818, EC 3.2.1.31). Catalysed by beta-glucuronidase: 119420066, gusb.
9. (GlcA)1 (GlcNAc)1 (S)1 <=> (GlcA)1 (GlcNAc)1. G09660 + H2O <=> G02632 + Sulfate (R07819, EC 3.1.6.14). Catalysed by N-acetylglucosamine-6-sulfatase: gnsb, gnsa.

Heme biosynthesis, bacteria, glutamyl-tRNA => coproporphyrin III => heme (module M00926, partly present):
1. L-Glutamyl-tRNA(Glu) <=> (S)-4-Amino-5-oxopentanoate. Reaction R04109. No gene is listed for this step.
2. (S)-4-Amino-5-oxopentanoate <=> 5-Aminolevulinate. Reaction R02272. No gene is listed for this step.
3. 5-Aminolevulinate <=> Porphobilinogen. Reaction R00036 (alad), as in step 2 of module M00868.
4. Porphobilinogen <=> Hydroxymethylbilane. Reaction R00084 (119410478), as in step 3 of module M00868.
5. Hydroxymethylbilane <=> Uroporphyrinogen III. Reaction R03165 (uros), as in step 4 of module M00868.
6. Uroporphyrinogen III <=> Coproporphyrinogen III. Reaction R03197 (urod), as in step 5 of module M00868.
7. Coproporphyrinogen III <=> Coproporphyrin III. Coproporphyrinogen III + 3 Oxygen <=> Coproporphyrin III + 3 Hydrogen peroxide (R04178, EC 1.3.3.15). Catalysed by protoporphyrinogen/coproporphyrinogen III oxidase: ppox.
8. Coproporphyrin III <=> Fe-coproporphyrin III. Fe-coproporphyrin III + 2 H+ <=> Coproporphyrin III + Fe2+ (R11329, EC 4.99.1.9). Catalysed by protoporphyrin/coproporphyrin ferrochelatase: fech.
9. Fe-coproporphyrin III <=> Heme. Reaction R11522. No gene is listed for this step.

O-glycan biosynthesis, mucin type core (module M00056, partly present):
1. [Protein]-L-serine + UDP-N-acetyl-D-galactosamine <=> Tn antigen. UDP-N-acetyl-D-galactosamine + [Protein]-L-serine <=> UDP + Tn antigen (R05907, EC 2.4.1.41). Catalysed by polypeptide N-acetylgalactosaminyltransferase: galnt1 (119409422), 119411029, galnt9 (119414124), 119415560, 119415875, 119415985, 119416807, galnt6 (119416983), galnt14 (119418638), galnt13 (119419108), 119419110, galnt3 (119419596), 119420381, 119420382, galnt7 (119422992), galnt18b (119425252), galnt12 (119425678), galnt4 (119425838), 119426477, galnt16 (119427048), 119428299, galnt2 (119430065).
2. Tn antigen <=> Thomsen-Friedenreich antigen. UDP-D-galactose + Tn antigen <=> UDP + Thomsen-Friedenreich antigen (R05908, EC 2.4.1.122). Catalysed by glycoprotein-N-acetylgalactosamine 3-beta-galactosyltransferase: c1galt1lb (119412561), c1galt1la (119417276), c1galt1a (119426033); C1GALT1-specific chaperone 1: c1galt1c1 (119408869).
3. Thomsen-Friedenreich antigen <=> (Gal)1 (GalNAc)1 (GlcNAc)1 (Ser/Thr)1. UDP-N-acetyl-D-glucosamine + Thomsen-Friedenreich antigen <=> UDP + G00025 (R05912, EC 2.4.1.102). Catalysed by beta-1,3-galactosyl-O-glycosyl-glycoprotein beta-1,6-N-acetylglucosaminyltransferase: 119413066, 119413332; N-acetylglucosaminyltransferase 3, mucin type: gcnt3 (119416440), 119416441; beta-1,6-N-acetylglucosaminyltransferase 4: 119425107.
4. From the product of step 1: Tn antigen <=> (GalNAc)1 (GlcNAc)1 (Ser/Thr)1. Reaction R05909. No gene is listed for this step.
5. (GalNAc)1 (GlcNAc)1 (Ser/Thr)1 <=> (GalNAc)1 (GlcNAc)2 (Ser/Thr)1. UDP-N-acetyl-D-glucosamine + G00028 <=> UDP + G00029 (R05915, EC 2.4.1.148). Catalysed by N-acetylglucosaminyltransferase 3, mucin type: gcnt3, 119416441.
6. From the product of step 1: Tn antigen <=> (GalNAc)1 (GlcNAc)1 (Ser/Thr)1. UDP-N-acetyl-D-glucosamine + Tn antigen <=> UDP + G00031 (R05910, EC 2.4.1.102). Catalysed by beta-1,3-galactosyl-O-glycosyl-glycoprotein beta-1,6-N-acetylglucosaminyltransferase: 119413066, 119413332.

NAD biosynthesis, aspartate => quinolinate => NAD (module M00115, partly present):
1. L-Aspartate <=> Iminoaspartate. L-Aspartate + NAD+ <=> Iminoaspartate + NADH + H+ (R07410, EC 1.4.1.21). Catalysed by aspartate dehydrogenase: aspdh (119422207). Alternatively: L-Aspartate + NADP+ <=> Iminoaspartate + NADPH + H+ (R07407, EC 1.4.1.21). Catalysed by aspartate dehydrogenase: aspdh.
2. Iminoaspartate <=> Quinolinate. Reaction R04292. No gene is listed for this step.
3. Quinolinate <=> Nicotinate D-ribonucleotide. Reaction R03348 (119422709), as in step 7 of module M00912.
4. Nicotinate D-ribonucleotide <=> Deamino-NAD+. Reaction R03005 (nmnat3, nmnat2, 119417657), as in step 8 of module M00912.
5. Deamino-NAD+ <=> NAD+. Reaction R00257 (nadsyn1), as in step 9 of module M00912.

C19-Steroid hormone biosynthesis (androgen backdoor pathway), pregnenolone => androsterone => dihydrotestosterone (module M00977, partly present):
1. Pregnenolone <=> 17alpha-Hydroxypregnenolone. Reaction R03783 (119417878, cyp17a1), as in step 1 of module M00110.
2. 17alpha-Hydroxypregnenolone <=> 17alpha-Hydroxyprogesterone. 17alpha-Hydroxypregnenolone + NAD+ <=> 17alpha-Hydroxyprogesterone + NADH + H+ (R03327, EC 1.1.1.145, 5.3.3.1). Catalysed by 3beta-hydroxy-Delta5-steroid dehydrogenase / steroid Delta-isomerase: hsd3b1.
3. 17alpha-Hydroxyprogesterone <=> 5alpha-Pregnan-17alpha-ol-3,20-dione. Reaction R13215. No gene is listed for this step.
4. 5alpha-Pregnan-17alpha-ol-3,20-dione <=> 5alpha-Pregnane-3alpha,17alpha-diol-20-one. Reaction R13216 or R13217. No gene is listed for this step.
5. 5alpha-Pregnane-3alpha,17alpha-diol-20-one <=> Androsterone. 5alpha-Pregnane-3alpha,17alpha-diol-20-one + [Reduced NADPH---hemoprotein reductase] + Oxygen <=> Androsterone + Acetate + [Oxidized NADPH---hemoprotein reductase] + H2O (R13218, EC 1.14.14.32). Catalysed by steroid 17alpha-monooxygenase / 17alpha-hydroxyprogesterone deacetylase: 119417878, cyp17a1.
6. Androsterone <=> Androstan-3alpha,17beta-diol. Androsterone + NADPH + H+ <=> Androstan-3alpha,17beta-diol + NADP+ (R13219, EC 1.1.1.64). Catalysed by testosterone 17beta-dehydrogenase (NADP+): hsd17b3.
7. Androstan-3alpha,17beta-diol <=> Dihydrotestosterone. Androstan-3alpha,17beta-diol + NAD+ <=> Dihydrotestosterone + NADH + H+ (R04330, EC 1.1.1.-). Catalysed by 11-cis-retinol dehydrogenase / 3alpha-hydroxysteroid dehydrogenase: rdh5 (119411860).

Ornithine-ammonia cycle (module M00978, partly present):
1. Ammonia <=> L-Glutamine. ATP + L-Glutamate + Ammonia <=> ADP + Orthophosphate + L-Glutamine (R00253, EC 6.3.1.2). Catalysed by glutamine synthetase: 119407885, glula (119415094), 119424809.
2. L-Glutamine <=> Carbamoyl phosphate. 2 ATP + L-Glutamine + HCO3- + H2O <=> 2 ADP + Orthophosphate + L-Glutamate + Carbamoyl phosphate (R00575, EC 6.3.5.5). Catalysed by carbamoyl-phosphate synthase / aspartate carbamoyltransferase / dihydroorotase: cad (119418633).
3. Carbamoyl phosphate <=> L-Citrulline. Reaction R01398 (otc), as in step 2 of module M00029.
4. L-Citrulline <=> N-(L-Arginino)succinate. Reaction R01954 (ass1), as in step 3 of module M00029.
5. N-(L-Arginino)succinate <=> L-Arginine. Reaction R01086 (asl), as in step 4 of module M00029.
6. L-Arginine <=> CO2 + Ammonia. Reaction R13308. No gene is listed for this step.

Lipoic acid biosynthesis, plants and bacteria, octanoyl-ACP => dihydrolipoyl-E2/H (module M00881, partly present):
1. Octanoyl-[acp] <=> [Lipoyl-carrier protein E2]-N6-octanoyl-L-lysine. Octanoyl-[acp] + Lipoyl-carrier protein E2 <=> [Lipoyl-carrier protein E2]-N6-octanoyl-L-lysine + Acyl-carrier protein (R12427, EC 2.3.1.181). Catalysed by lipoyltransferase 1: lipt1.
2. [Lipoyl-carrier protein E2]-N6-octanoyl-L-lysine <=> Enzyme N6-(dihydrolipoyl)lysine. [Lipoyl-carrier protein E2]-N6-octanoyl-L-lysine + [Fe-S] cluster scaffold protein carrying a [4Fe-4S]2+ cluster + 2 S-Adenosyl-L-methionine + 2 Reduced [2Fe-2S] ferredoxin + 8 H+ <=> Enzyme N6-(dihydrolipoyl)lysine + [Fe-S] cluster scaffold protein + 2 Hydrogen sulfide + 4 Fe2+ + 2 L-Methionine + 2 5'-Deoxyadenosine + 2 Oxidized [2Fe-2S] ferredoxin (R12423, EC 2.8.1.8). Catalysed by lipoyl synthase: lias.
3. From the substrate of step 1: Octanoyl-[acp] <=> [Glycine cleavage system H]-N6-octanoyl-L-lysine. Reaction R12428 (lipt2), as in step 1 of module M00883.
4. [Glycine cleavage system H]-N6-octanoyl-L-lysine <=> Dihydrolipoylprotein. Reaction R12424 (lias), as in step 2 of module M00883.

Galactose degradation, Leloir pathway, galactose => alpha-D-glucose-1P (module M00632, partly present):
1. D-Galactose <=> alpha-D-Galactose (R10619, EC 5.1.3.3). Catalysed by aldose 1-epimerase: 119407710, galm (119414033).
2. alpha-D-Galactose <=> alpha-D-Galactose 1-phosphate. Reaction R01092. No gene is listed for this step.
3. alpha-D-Galactose 1-phosphate + UDP-glucose <=> UDP-alpha-D-galactose + D-Glucose 1-phosphate. UDP-glucose + alpha-D-Galactose 1-phosphate <=> D-Glucose 1-phosphate + UDP-alpha-D-galactose (R00955, EC 2.7.7.12). Catalysed by UDPglucose--hexose-1-phosphate uridylyltransferase: galt (119424572).
4. UDP-alpha-D-galactose <=> UDP-glucose. UDP-glucose <=> UDP-alpha-D-galactose (R00291, EC 5.1.3.2). Catalysed by UDP-glucose 4-epimerase: gale (119427895).

C21-Steroid hormone biosynthesis, progesterone => corticosterone/aldosterone (module M00108, partly present):
1. Progesterone <=> 11-Deoxycorticosterone. Progesterone + [Reduced NADPH---hemoprotein reductase] + Oxygen <=> 11-Deoxycorticosterone + [Oxidized NADPH---hemoprotein reductase] + H2O (R02213, EC 1.14.14.16). Catalysed by steroid 21-monooxygenase: cyp21a2.
2. 11-Deoxycorticosterone <=> Corticosterone. 11-Deoxycorticosterone + 2 Reduced ferredoxin + Oxygen + 2 H+ <=> Corticosterone + 2 Oxidized ferredoxin + H2O (R03851, EC 1.14.15.4). Catalysed by steroid 11beta-monooxygenase: 119410002.
3. Corticosterone <=> 18-Hydroxycorticosterone. Reaction R03262. No gene is listed for this step.
4. 18-Hydroxycorticosterone <=> Aldosterone. Reaction R03263. No gene is listed for this step.

Conjugated bile acid biosynthesis, cholate => taurocholate/glycocholate (module M00106, partly present):
1. Cholic acid <=> Choloyl-CoA. Reaction R02794. No gene is listed for this step.
2. Choloyl-CoA <=> Taurocholate. Choloyl-CoA + Taurine <=> CoA + Taurocholate (R03720, EC 2.3.1.65). Catalysed by bile acid-CoA:amino acid N-acyltransferase: 119411976.
3. From the product of step 1: Choloyl-CoA <=> Glycocholate. Choloyl-CoA + Glycine <=> CoA + Glycocholate (R03718, EC 2.3.1.65). Catalysed by bile acid-CoA:amino acid N-acyltransferase: 119411976.

Phosphatidylethanolamine (PE) biosynthesis, PA => PS => PE (module M00093, partly present):
1. Phosphatidate <=> CDP-diacylglycerol. CTP + Phosphatidate <=> Diphosphate + CDP-diacylglycerol (R01799, EC 2.7.7.41). Catalysed by phosphatidate cytidylyltransferase: cds1 (119413134), cds2 (119414084).
2. CDP-diacylglycerol <=> Phosphatidylserine. Reaction R01800. No gene is listed for this step.
3. Phosphatidylserine <=> Phosphatidylethanolamine. Phosphatidylserine <=> Phosphatidylethanolamine + CO2 (R02055, EC 4.1.1.65). Catalysed by phosphatidylserine decarboxylase: pisd (119424928).

UDP-GlcA biosynthesis, myo-inositol => GlcA => UDP-GlcA (module M00994, partly present):
1. myo-Inositol <=> D-Glucuronate. myo-Inositol + Oxygen <=> D-Glucuronate + H2O (R01184, EC 1.13.99.1). Catalysed by inositol oxygenase: miox (119415698).
2. D-Glucuronate <=> D-Glucuronate 1-phosphate. ATP + D-Glucuronate <=> ADP + D-Glucuronate 1-phosphate (R01476, EC 2.7.1.43). Catalysed by glucuronokinase: 119411477.
3. D-Glucuronate 1-phosphate <=> UDP-glucuronate. Reaction R01381. No gene is listed for this step.
